Balneolota (hariszaf/metabolic_toy_model), a genome-scale metabolic model of an organism or community that the file does not name: subsystems with one or two reactions
The model file names no subsystems; reactions are grouped by the subsystem or pathway that their identifiers have in BiGG, VMH, KEGG or MetaCyc, so a group may be only a fragment of its pathway.

Benzoate degradation
1. (S)-3-Hydroxybutanoyl-CoA:NADP+ oxidoreductase, EC 1.1.1.157
   NADP + (S)-3-Hydroxybutyryl-CoA <=> NADPH + H+ + Acetoacetyl-CoA  (cytosol)
   Genes: ENSB:4LtBq0LfUYdYrVs

glycerol-3-phosphate to cytochrome bo oxidase electron transfer
1. sn-glycerol 3-phosphate:ubiquinone-8 oxidoreductase, EC 1.1.5.3, 1.1.99.5
   Glycerol-3-phosphate + Ubiquinone-8 => Glycerone-phosphate + Ubiquinol-8  (cytosol)
   Genes: ENSB:OqafA1TevvO6iYT
2. anaerobic glycerol-3-phosphate dehydrogenase, EC 1.1.5.3, 1.1.99.5
   Glycerol-3-phosphate + 2-Demethylmenaquinone 8 => Glycerone-phosphate + 2-Demethylmenaquinol 8  (cytosol)
   Genes: ENSB:OqafA1TevvO6iYT

(aminomethyl)phosphonate degradation
1. diphosphate phosphohydrolase, EC 3.6.1.1
   H2O + PPi => 2 Phosphate + H+  (cytosol)
   Genes: ENSB:tKtePHIXKI9Eze4

D-arabinose degradation II
1. D-arabinose aldose-ketose-isomerase, EC 5.3.1.3
   D-Arabinose <=> D-Ribulose  (cytosol)
   Genes: ENSB:mRahlOlBM30ikFI

Inositol phosphate metabolism
1. 1D-myo-Inositol 1-phosphate phosphohydrolase, EC 3.1.3.25
   H2O + Inositol 1-phosphate => Phosphate + L-Inositol  (cytosol)
   Genes: ENSB:RJ9CYiL-mNztRLV
2. 1D-myo-Inositol 4-phosphate phosphohydrolase, EC 3.1.3.25
   H2O + Inositol 4-phosphate => Phosphate + L-Inositol  (cytosol)
   Genes: ENSB:RJ9CYiL-mNztRLV

poly(ribitol phosphate) wall teichoic acid biosynthesis I (B. subtilis)
1. UDP-N-acetyl-D-mannosamine:N-acetyl-beta-D-glucosaminyldiphosphoundecaprenol beta-1,4-N-acetylmannosaminyltransferase, EC 2.4.1.187
   UDP-N-acetyl-D-mannosamine + Undecaprenyl diphospho N-acetyl-glucosamine <=> UDP + N-Acetyl-beta-D-mannosaminyl-1,4-N-acetyl-D- glucosaminyldiphosphoundecaprenol  (cytosol)
   Genes: ENSB:p5kWLkx_9elq5sj

Cyanoamino acid metabolism
1. (5-Glutamyl)-peptide:amino-acid 5-glutamyltransferase, EC 2.3.2.2
   L-Glutamate + L-3-Cyanoalanine <=> H2O + gamma-Glutamyl-beta-cyanoalanine  (cytosol)
   Genes: ENSB:C_VQSUoKboY26Vf or ENSB:lt8TGRbgyuX2kJH

L-lysine biosynthesis I
1. L-Aspartate-4-semialdehyde hydro-lyase (adding pyruvate and cyclizing), EC 4.2.1.52
   Pyruvate + L-Aspartate4-semialdehyde => 2 H2O + H+ + Dihydrodipicolinate  (cytosol)
   Genes: ENSB:fdo4t-l0ICPoZoQ

glycerol degradation I
1. glycerol transport in/out via diffusion reversible
   Glycerol [cytosol] <=> Glycerol [extracellular]
   Genes: ENSB:5N70Enfl9iML8mj

Ascorbate and aldarate metabolism
1. L-Arabinonate hydro-lyase, EC 4.2.1.25
   L-Arabinonate => H2O + 2-Dehydro-3-deoxy-L-pentonate  (cytosol)
   Genes: ENSB:rTg5ayMcJQ7xjrs

Tyrosine metabolism
1. 5-Carboxymethyl-2-hydroxymuconate delta2,delta4-2-oxo,delta3-isomerase, EC 5.3.3.10
   5-Carboxymethyl-2-hydroxymuconate <=> 5-Carboxy-2-oxohept-3-enedioate  (cytosol)
   Genes: ENSB:QF7uvQBpVPhOO-3 or ENSB:TJV0866W3y4kCvm
2. 4-fumarylacetoacetate fumarylhydrolase, EC 3.7.1.2
   H+ + Fumarate + Acetoacetate <=> H2O + Fumarylacetoacetate  (cytosol)
   Genes: ENSB:fkg1jtwcfEHlwtS or ENSB:LoVF0opd7HPvZXt or ENSB:NUeqoaZV7vGDweF

Carbon fixation pathways in prokaryotes
1. propanoyl-CoA:NADP+ 2-oxidoreductase, EC 1.3.1.-, 1.3.1.84
   NADPH + Acrylyl-CoA <=> NADP + Propionyl-CoA  (cytosol)
   Genes: ENSB:ogWZbZxR0in62nH

Sulfur metabolism
1. thiosulfate:cyanide sulfurtranserase, EC 2.8.1.1
   HCN + H2S2O3 <=> H+ + Sulfite + Thiocyanate  (cytosol)
   Genes: ENSB:gipjFFUBMfIzcG2 or ENSB:p5CSnZLTjjlvHEe
2. adenosine 3',5'-bisphosphate,sulfite:oxidized-thioredoxin oxidoreductase (3'-phosphoadenosine-5'-phosphosulfate -forming), EC 1.8.4.8
   3-phosphoadenylylsulfate + trdrd => Adenosine 3-5-bisphosphate + H+ + Sulfite + trdox  (cytosol)
   Genes: ENSB:juFzcd1KA_YDud_ or ENSB:Xec7ENPUBjfvKpR or ENSB:dHHN96CTm1DK3t4 or ENSB:P0AppCuPGbZQA_8

superoxide radicals degradation
1. Superoxide:superoxide oxidoreductase, EC 1.15.1.1
   O2 + H2O2 => 2 H+ + 2 O2-  (cytosol)
   Genes: ENSB:YH44SYcwv6Q9vQi or ENSB:Xf2YhV49STqzxD2

rubber biosynthesis
1. Farnesyl diphosphate:Isopentenyl diphosphate farnesyl cistransferase, EC 2.5.1.-
   Isopentenyldiphosphate + Farnesyldiphosphate => PPi + H+ + trans,trans,cis-Geranylgeranyl diphosphate  (cytosol)
   Genes: ENSB:zO9l6y611IxWGf1

Tryptophan metabolism
1. L-tryptophan indole-lyase (deaminating; pyruvate-forming), EC 4.1.99.1
   H2O + L-Tryptophan => NH3 + Pyruvate + indol  (cytosol)
   Genes: ENSB:Owzzp8jV-gt08hL
2. rxn02989
   2-Amino-3-carboxymuconate semialdehyde => H2O + Quinolinate  (cytosol)

heterolactic fermentation
1. rxn11040, EC 1.1.1.343, 1.1.1.44
   NAD + 6-Phospho-D-gluconate => NADH + CO2 + D-Ribulose5-phosphate  (cytosol)
   Genes: ENSB:B4lfidXRG--pWse

ATP biosynthesis
1. F(1)-ATPase, EC 3.6.3.14, 7.1.2.2
   ADP [cytosol] + Phosphate [cytosol] + 4 H+ [extracellular] <=> H2O [cytosol] + ATP [cytosol] + 3 H+ [cytosol]
   Genes: ENSB:Bx3hbyHWgUEoaYM or (ENSB:Q9p4g4WGMJe5Oyu and ENSB:R93jM5eisuQqylu and (ENSB:Km2uqpU6ASR0OJ3 or ENSB:W150ciMs90dDACg)) or ENSB:Ph5K31WJ2rJ9pju

adenosylcobalamin biosynthesis II (aerobic)
1. S-adenosyl-L-methionine:uroporphyrinogen-III C-methyltransferase, EC 2.1.1.107
   S-Adenosyl-L-methionine + UroporphyrinogenIII <=> S-Adenosyl-homocysteine + H+ + Precorrin 1  (cytosol)
   Genes: ENSB:ovg5sOX16KUQ1KZ
2. S-adenosyl-L-methionine:precorrin-1 C-methyltransferase, EC 2.1.1.107
   S-Adenosyl-L-methionine + Precorrin 1 <=> S-Adenosyl-homocysteine + Precorrin 2  (cytosol)
   Genes: ENSB:ovg5sOX16KUQ1KZ

D-Alanine metabolism
1. alanine racemase, EC 5.1.1.1
   L-Alanine <=> D-Alanine  (cytosol)
   Genes: ENSB:O7C7BqhrnxY8KhU or ENSB:vyNkwVQSFjFGD1L or ENSB:Lu3MAhCsruvKGom
2. D-AlanineD-Alanine ligase (ADP-forming), EC 6.3.2.4
   ATP + 2 D-Alanine => ADP + Phosphate + H+ + Ala-Ala  (cytosol)
   Genes: ENSB:vnUUTnDaNdxvgXl

Butanoate metabolism
1. Acetoacetate:CoA ligase (AMP-forming), EC 6.2.1.16
   ATP + CoA + Acetoacetate => PPi + AMP + H+ + Acetoacetyl-CoA  (cytosol)
   Genes: ENSB:DoVbAtfYczVzsAt or ENSB:a4knEqBnENMN_Ii

aerobic respiration I (cytochrome c)
1. dihydronicotinamide adenine dinucleotide-coenzyme Q reductase, EC 1.6.5.2, 1.6.5.3, 1.6.5.9
   NADH + H+ + Ubiquinone-8 => NAD + Ubiquinol-8  (cytosol)
   Genes: ENSB:D54kJUB7dXc_iu4 or ENSB:SovFLjG4z9NUKki or ENSB:_3txdnTXTv6-PMx
2. fumarate reductase complex (i.e. FRD, involved in anaerobic respiration, repressed in aerobic respiration), EC 1.3.5.1, 1.3.99.1
   Succinate + Ubiquinone-8 <=> Fumarate + Ubiquinol-8  (cytosol)
   Genes: ENSB:7xIUqhMLhTSEY_y or ENSB:p7ytcybsbpsC0IN

enterobacterial common antigen biosynthesis
1. UDP-N-acetyl-D-glucosamine:undecaprenyl-phosphate N-acetyl-D-glucosamine phosphotransferase, EC 2.7.8.33
   UDP-N-acetylglucosamine + Undecaprenylphosphate <=> UMP + Undecaprenyl diphospho N-acetyl-glucosamine  (cytosol)
   Genes: ENSB:BPLU8BLN2XAK5IU
2. dTDP-4-amino-4,6-dideoxy-D-galactose:2-oxoglutarate aminotransferase, EC 2.6.1.-, 2.6.1.33, 2.6.1.59
   2-Oxoglutarate + dTDP-4-amino-4,6-dideoxy-D-galactose <=> L-Glutamate + dTDP-4-oxo-6-deoxy-D-glucose  (cytosol)
   Genes: ENSB:78xoADuVIKgNq82

phenylmercury acetate degradation
1. Hg:NADP+ oxidoreductase, EC 1.16.1.1
   NADP + Hg <=> NADPH + H+ + Hg2+  (cytosol)
   Genes: ENSB:kOrHJ6HkpCQpd0J or ENSB:vK9u580s7ho-kSj

long-chain fatty acid activation
1. acyl-coenzyme A ligase, EC 6.2.1.3
   ATP + CoA + ocdca => PPi + AMP + H+ + strcoa  (cytosol)
   Genes: ENSB:DoVbAtfYczVzsAt or ENSB:a4knEqBnENMN_Ii
2. acyl-coenzyme A ligase, EC 6.2.1.3
   ATP + CoA + Myristic acid => PPi + AMP + H+ + Myristoyl-CoA  (cytosol)
   Genes: ENSB:DoVbAtfYczVzsAt or ENSB:a4knEqBnENMN_Ii

Caprolactam degradation
1. epsilon-Caprolactone lactonohydrolase, EC 3.1.1.-, 3.1.1.17
   H2O + 2-Oxepanone <=> H+ + 6-Hydroxyhexanoate  (cytosol)
   Genes: ENSB:cZht0OQgeQ6j4W4 or ENSB:ElDJpDd2eQ3ePLc

Flavonoid biosynthesis
1. Malonyl-CoA:4-Coumaroyl-CoA malonyltransferase(cyclizing), EC 2.3.1.74
   3 H+ + 3 Malonyl-CoA + 4-Coumaroyl-CoA => 4 CoA + 3 CO2 + Isosalipurpol  (cytosol)
   Genes: ENSB:FPIJFKg-E9nZfhC

Aminobenzoate degradation
1. 4-Nitrophenyl phosphate phosphohydrolase, EC 3.1.3.1, 3.1.3.2, 3.1.3.41
   H2O + 4-Nitrophenyl phosphate => Phosphate + PNP  (cytosol)
   Genes: ENSB:EBBCkglMV5t8eIF or ENSB:jmyqIRzm4YnAbQk or ENSB:FyEmJS507xug1ep

superpathway of histidine, purine, and pyrimidine biosynthesis
1. (S)-dihydroorotate:quinone oxidoreductase, EC 1.3.3.1, 1.3.5.2
   S-Dihydroorotate + Ubiquinone-8 => Orotate + Ubiquinol-8  (cytosol)
   Genes: ENSB:XS1JAKdr3zhUKEY

9-decynoate biosynthesis
1. acyl-[acyl-carrier-protein] synthetase  (n-C10:0), EC 6.2.1.20
   ATP + Decanoate + ACP => PPi + AMP + H+ + Decanoyl-ACP  (cytosol)
   Genes: ENSB:_1OYOlDRbycJI4-

muropeptide degradation
1. L-alanyl-gamma-glutamate epimerase, EC 5.1.1.-, 5.1.1.20
   L-alanine-D-glutamate <=> L-alanine-L-glutamate  (cytosol)
   Genes: ENSB:1auTofjMMrXuGbq

sedoheptulose bisphosphate bypass
1. ATP:Sedoheptulose 7-phosphate 1-phosphotransferase, EC 2.7.1.11
   ATP + Sedoheptulose7-phosphate => ADP + H+ + Sedoheptulose 1,7-bisphosphate  (cytosol)
   Genes: ENSB:CaQOBC4sxoQ4Jbq or ENSB:ePl-Asa7OgfCCvz or ENSB:9292PbhkEHaJFSg

Sphingolipid metabolism
1. Palmitoyl-CoA:L-serine C-palmitoyltransferase (decarboxylating), EC 2.3.1.50
   L-Serine + H+ + Palmitoyl-CoA => CoA + CO2 + 3-Dehydrosphinganine  (cytosol)
   Genes: ENSB:2XYRnb0ENzwZiqG

superpathway of fucose and rhamnose degradation
1. RXN0-5306, EC 5.1.3.-, 5.1.3.32
   alpha-L-Rhamnose <=> beta-L-Rhamnose  (cytosol)
   Genes: ENSB:h9Jr8tKtpFLXL5A

thiamine diphosphate biosynthesis I (E. coli)
1. thiamin phosphate synthase, EC 2.5.1.3
   2 H+ + 4-Amino-2-methyl-5-diphosphomethylpyrimidine + (2R,5Z)-4-methyl-5-[2-(phosphonatooxy)ethylidene]-2,5-dihydro-1,3-thiazole-2-carboxylate => CO2 + PPi + Thiamine phosphate  (cytosol)
   Genes: ENSB:jZ-UdsWUTJPkolV

base-degraded thiamine salvage
1. 4-amino-5-aminomethyl-2-methylpyrimidine aminohydrolase, EC 3.5.99.2
   H2O + H+ + (4-amino-2-methylpyrimidin-5-yl)methanaminium <=> NH3 + Toxopyrimidine  (cytosol)
   Genes: ENSB:Wt0fJ_in7tb5UL7

thiazole biosynthesis II (aerobic bacteria)
1. thiazole synthase, EC 2.8.1.10
   2 H2O + H+ + (2R,5Z)-4-methyl-5-[2-(phosphonatooxy)ethylidene]-2,5-dihydro-1,3-thiazole-2-carboxylate + C-terminal Gly-Gly residue => 1-deoxy-D-xylulose5-phosphate + Iminoglycine + C-terminal Gly-NH-CH(2)-C(O)SH residue  (cytosol)
   Genes: ENSB:c8yuXF3_T_wQ774

pyruvate fermentation to acetate and lactate I
1. pyruvate:NAD+ 2-oxidoreductase (CoA-acetylating), EC 1.2.1.-, 1.2.1.M10, 1.2.4.1
   NAD + CoA + Pyruvate => NADH + CO2 + Acetyl-CoA  (cytosol)
   Genes: ENSB:akmorJezouZ5UpI or ENSB:t1KMLrkcZoZmEKc or ENSB:sCLdNoYX1vDIld9 or ENSB:Me41MOU48-mUFtO

methylerythritol phosphate pathway I
1. rxn43581_c0, EC 1.17.7.3
   H2O + 1-Hydroxy-2-methyl-2-butenyl 4-diphosphate + Oxidized-flavodoxins <=> 2 H+ + 2-C-methyl-D-erythritol2-4-cyclodiphosphate + Reduced-flavodoxins  (cytosol)
   Genes: ENSB:WJZVtxLvDBZAwo_

lipoate biosynthesis and incorporation III (Bacillus)
1. octanoyl:GcvH transferase, EC 2.3.1.181
   Octanoyl-ACP + Gcv-H <=> H+ + ACP + N(6)-octanoyl-L-lysine residue  (cytosol)
   Genes: ENSB:o--lLqlWo5VFcwJ

glycogen degradation I
1. maltodextrin phosphorylase, EC 2.4.1.1
   Phosphate + Maltotetraose => Glucose-1-phosphate + Amylotriose  (cytosol)
   Genes: ENSB:8jlDVDO9FjzPPgj

Lysine degradation
1. 6-Amino-2-oxohexanoate cyclation
   2-Oxo-6-aminocaproate => H2O + H+ + delta1-Piperideine-2-carboxylate  (cytosol)

L-lysine degradation VII
1. RXN-8243
   H2O2 + 2-Oxo-6-aminocaproate => H2O + CO2 + 5-Aminopentanoate  (cytosol)